Diacylglycerol kinase kappa (gene DGKK, UniProt Q5KSL6, HMDBP07285); also called 142 kDa diacylglycerol kinase, DAG kinase kappa, DGK-kappa, Diglyceride kinase kappa (part 7 of 13)

Organism: Homo sapiens

Associated metabolites
PA(20:4(5Z,8Z,11Z,13E)-OH(15S)/22:4(7Z,10Z,13Z,16Z)); PA(20:4(5Z,8Z,11Z,13E)-OH(15S)/22:5(4Z,7Z,10Z,13Z,16Z)); PA(20:4(5Z,8Z,11Z,13E)-OH(15S)/22:5(7Z,10Z,13Z,16Z,19Z)); PA(20:4(5Z,8Z,11Z,13E)-OH(15S)/22:6(4Z,7Z,10Z,13Z,16Z,19Z)); PA(20:4(5Z,8Z,11Z,13E)-OH(15S)/24:0); PA(20:4(5Z,8Z,11Z,13E)-OH(15S)/24:1(15Z)); PA(20:4(5Z,8Z,11Z,13E)-OH(15S)/2:0); PA(20:4(5Z,8Z,11Z,13E)-OH(15S)/8:0); PA(20:4(5Z,8Z,11Z,13E)-OH(15S)/a-13:0); PA(20:4(5Z,8Z,11Z,13E)-OH(15S)/a-15:0); PA(20:4(5Z,8Z,11Z,13E)-OH(15S)/a-17:0); PA(20:4(5Z,8Z,11Z,13E)-OH(15S)/a-21:0); PA(20:4(5Z,8Z,11Z,13E)-OH(15S)/a-25:0); PA(20:4(5Z,8Z,11Z,13E)-OH(15S)/i-12:0); PA(20:4(5Z,8Z,11Z,13E)-OH(15S)/i-13:0); PA(20:4(5Z,8Z,11Z,13E)-OH(15S)/i-14:0); PA(20:4(5Z,8Z,11Z,13E)-OH(15S)/i-15:0); PA(20:4(5Z,8Z,11Z,13E)-OH(15S)/i-16:0); PA(20:4(5Z,8Z,11Z,13E)-OH(15S)/i-17:0); PA(20:4(5Z,8Z,11Z,13E)-OH(15S)/i-18:0); PA(20:4(5Z,8Z,11Z,13E)-OH(15S)/i-19:0); PA(20:4(5Z,8Z,11Z,13E)-OH(15S)/i-20:0); PA(20:4(5Z,8Z,11Z,13E)-OH(15S)/i-21:0); PA(20:4(5Z,8Z,11Z,13E)-OH(15S)/i-22:0); PA(20:4(5Z,8Z,11Z,13E)-OH(15S)/i-24:0); PA(20:4(5Z,8Z,11Z,13E)-OH(15S)/P-16:0); PA(20:4(5Z,8Z,11Z,14Z)-OH(16R)/10:0); PA(20:4(5Z,8Z,11Z,14Z)-OH(16R)/12:0); PA(20:4(5Z,8Z,11Z,14Z)-OH(16R)/13:0); PA(20:4(5Z,8Z,11Z,14Z)-OH(16R)/14:0); PA(20:4(5Z,8Z,11Z,14Z)-OH(16R)/14:1(9Z)); PA(20:4(5Z,8Z,11Z,14Z)-OH(16R)/15:0); PA(20:4(5Z,8Z,11Z,14Z)-OH(16R)/16:0); PA(20:4(5Z,8Z,11Z,14Z)-OH(16R)/16:1(9Z)); PA(20:4(5Z,8Z,11Z,14Z)-OH(16R)/17:0); PA(20:4(5Z,8Z,11Z,14Z)-OH(16R)/18:0); PA(20:4(5Z,8Z,11Z,14Z)-OH(16R)/18:1(11Z)); PA(20:4(5Z,8Z,11Z,14Z)-OH(16R)/18:1(9Z)); PA(20:4(5Z,8Z,11Z,14Z)-OH(16R)/18:2(9Z,11Z)); PA(20:4(5Z,8Z,11Z,14Z)-OH(16R)/18:2(9Z,12Z)); PA(20:4(5Z,8Z,11Z,14Z)-OH(16R)/18:3(6Z,9Z,12Z)); PA(20:4(5Z,8Z,11Z,14Z)-OH(16R)/18:3(9Z,12Z,15Z)); PA(20:4(5Z,8Z,11Z,14Z)-OH(16R)/18:4(6Z,9Z,12Z,15Z)); PA(20:4(5Z,8Z,11Z,14Z)-OH(16R)/19:0); PA(20:4(5Z,8Z,11Z,14Z)-OH(16R)/19:2(10Z,13Z)); PA(20:4(5Z,8Z,11Z,14Z)-OH(16R)/20:0); PA(20:4(5Z,8Z,11Z,14Z)-OH(16R)/20:1(11Z)); PA(20:4(5Z,8Z,11Z,14Z)-OH(16R)/20:2(11Z,14Z)); PA(20:4(5Z,8Z,11Z,14Z)-OH(16R)/20:3(5Z,8Z,11Z)); PA(20:4(5Z,8Z,11Z,14Z)-OH(16R)/20:3(8Z,11Z,14Z)); PA(20:4(5Z,8Z,11Z,14Z)-OH(16R)/20:4(5Z,8Z,11Z,14Z)); PA(20:4(5Z,8Z,11Z,14Z)-OH(16R)/20:4(8Z,11Z,14Z,17Z)); PA(20:4(5Z,8Z,11Z,14Z)-OH(16R)/20:5(5Z,8Z,11Z,14Z,17Z)); PA(20:4(5Z,8Z,11Z,14Z)-OH(16R)/21:0); PA(20:4(5Z,8Z,11Z,14Z)-OH(16R)/22:0); PA(20:4(5Z,8Z,11Z,14Z)-OH(16R)/22:1(13Z)); PA(20:4(5Z,8Z,11Z,14Z)-OH(16R)/22:2(13Z,16Z)); PA(20:4(5Z,8Z,11Z,14Z)-OH(16R)/22:4(7Z,10Z,13Z,16Z)); PA(20:4(5Z,8Z,11Z,14Z)-OH(16R)/22:5(4Z,7Z,10Z,13Z,16Z)); PA(20:4(5Z,8Z,11Z,14Z)-OH(16R)/22:5(7Z,10Z,13Z,16Z,19Z)); PA(20:4(5Z,8Z,11Z,14Z)-OH(16R)/22:6(4Z,7Z,10Z,13Z,16Z,19Z)); PA(20:4(5Z,8Z,11Z,14Z)-OH(16R)/24:0); PA(20:4(5Z,8Z,11Z,14Z)-OH(16R)/24:1(15Z)); PA(20:4(5Z,8Z,11Z,14Z)-OH(16R)/2:0); PA(20:4(5Z,8Z,11Z,14Z)-OH(16R)/8:0); PA(20:4(5Z,8Z,11Z,14Z)-OH(16R)/a-13:0); PA(20:4(5Z,8Z,11Z,14Z)-OH(16R)/a-15:0); PA(20:4(5Z,8Z,11Z,14Z)-OH(16R)/a-17:0); PA(20:4(5Z,8Z,11Z,14Z)-OH(16R)/a-21:0); PA(20:4(5Z,8Z,11Z,14Z)-OH(16R)/a-25:0); PA(20:4(5Z,8Z,11Z,14Z)-OH(16R)/i-12:0); PA(20:4(5Z,8Z,11Z,14Z)-OH(16R)/i-13:0); PA(20:4(5Z,8Z,11Z,14Z)-OH(16R)/i-14:0); PA(20:4(5Z,8Z,11Z,14Z)-OH(16R)/i-15:0); PA(20:4(5Z,8Z,11Z,14Z)-OH(16R)/i-16:0); PA(20:4(5Z,8Z,11Z,14Z)-OH(16R)/i-17:0); PA(20:4(5Z,8Z,11Z,14Z)-OH(16R)/i-18:0); PA(20:4(5Z,8Z,11Z,14Z)-OH(16R)/i-19:0); PA(20:4(5Z,8Z,11Z,14Z)-OH(16R)/i-20:0); PA(20:4(5Z,8Z,11Z,14Z)-OH(16R)/i-21:0); PA(20:4(5Z,8Z,11Z,14Z)-OH(16R)/i-22:0); PA(20:4(5Z,8Z,11Z,14Z)-OH(16R)/i-24:0); PA(20:4(5Z,8Z,11Z,14Z)-OH(16R)/P-16:0); PA(20:4(5Z,8Z,11Z,14Z)-OH(17)/10:0); PA(20:4(5Z,8Z,11Z,14Z)-OH(17)/12:0); PA(20:4(5Z,8Z,11Z,14Z)-OH(17)/13:0); PA(20:4(5Z,8Z,11Z,14Z)-OH(17)/14:0); PA(20:4(5Z,8Z,11Z,14Z)-OH(17)/14:1(9Z)); PA(20:4(5Z,8Z,11Z,14Z)-OH(17)/15:0); PA(20:4(5Z,8Z,11Z,14Z)-OH(17)/16:0); PA(20:4(5Z,8Z,11Z,14Z)-OH(17)/16:1(9Z)); PA(20:4(5Z,8Z,11Z,14Z)-OH(17)/17:0); PA(20:4(5Z,8Z,11Z,14Z)-OH(17)/18:0); PA(20:4(5Z,8Z,11Z,14Z)-OH(17)/18:1(11Z)); PA(20:4(5Z,8Z,11Z,14Z)-OH(17)/18:1(9Z)); PA(20:4(5Z,8Z,11Z,14Z)-OH(17)/18:2(9Z,11Z)); PA(20:4(5Z,8Z,11Z,14Z)-OH(17)/18:2(9Z,12Z)); PA(20:4(5Z,8Z,11Z,14Z)-OH(17)/18:3(6Z,9Z,12Z)); PA(20:4(5Z,8Z,11Z,14Z)-OH(17)/18:3(9Z,12Z,15Z)); PA(20:4(5Z,8Z,11Z,14Z)-OH(17)/18:4(6Z,9Z,12Z,15Z)); PA(20:4(5Z,8Z,11Z,14Z)-OH(17)/19:0); PA(20:4(5Z,8Z,11Z,14Z)-OH(17)/19:2(10Z,13Z)); PA(20:4(5Z,8Z,11Z,14Z)-OH(17)/20:0); PA(20:4(5Z,8Z,11Z,14Z)-OH(17)/20:1(11Z)); PA(20:4(5Z,8Z,11Z,14Z)-OH(17)/20:2(11Z,14Z)); PA(20:4(5Z,8Z,11Z,14Z)-OH(17)/20:3(5Z,8Z,11Z)); PA(20:4(5Z,8Z,11Z,14Z)-OH(17)/20:3(8Z,11Z,14Z)); PA(20:4(5Z,8Z,11Z,14Z)-OH(17)/20:4(5Z,8Z,11Z,14Z)); PA(20:4(5Z,8Z,11Z,14Z)-OH(17)/20:4(8Z,11Z,14Z,17Z)); PA(20:4(5Z,8Z,11Z,14Z)-OH(17)/20:5(5Z,8Z,11Z,14Z,17Z)); PA(20:4(5Z,8Z,11Z,14Z)-OH(17)/21:0); PA(20:4(5Z,8Z,11Z,14Z)-OH(17)/22:0); PA(20:4(5Z,8Z,11Z,14Z)-OH(17)/22:1(13Z)); PA(20:4(5Z,8Z,11Z,14Z)-OH(17)/22:2(13Z,16Z)); PA(20:4(5Z,8Z,11Z,14Z)-OH(17)/22:4(7Z,10Z,13Z,16Z)); PA(20:4(5Z,8Z,11Z,14Z)-OH(17)/22:5(4Z,7Z,10Z,13Z,16Z)); PA(20:4(5Z,8Z,11Z,14Z)-OH(17)/22:5(7Z,10Z,13Z,16Z,19Z)); PA(20:4(5Z,8Z,11Z,14Z)-OH(17)/22:6(4Z,7Z,10Z,13Z,16Z,19Z)); PA(20:4(5Z,8Z,11Z,14Z)-OH(17)/24:0); PA(20:4(5Z,8Z,11Z,14Z)-OH(17)/24:1(15Z)); PA(20:4(5Z,8Z,11Z,14Z)-OH(17)/2:0); PA(20:4(5Z,8Z,11Z,14Z)-OH(17)/8:0); PA(20:4(5Z,8Z,11Z,14Z)-OH(17)/a-13:0); PA(20:4(5Z,8Z,11Z,14Z)-OH(17)/a-15:0); PA(20:4(5Z,8Z,11Z,14Z)-OH(17)/a-17:0); PA(20:4(5Z,8Z,11Z,14Z)-OH(17)/a-21:0); PA(20:4(5Z,8Z,11Z,14Z)-OH(17)/a-25:0); PA(20:4(5Z,8Z,11Z,14Z)-OH(17)/i-12:0); PA(20:4(5Z,8Z,11Z,14Z)-OH(17)/i-13:0); PA(20:4(5Z,8Z,11Z,14Z)-OH(17)/i-14:0); PA(20:4(5Z,8Z,11Z,14Z)-OH(17)/i-15:0); PA(20:4(5Z,8Z,11Z,14Z)-OH(17)/i-16:0); PA(20:4(5Z,8Z,11Z,14Z)-OH(17)/i-17:0); PA(20:4(5Z,8Z,11Z,14Z)-OH(17)/i-18:0); PA(20:4(5Z,8Z,11Z,14Z)-OH(17)/i-19:0); PA(20:4(5Z,8Z,11Z,14Z)-OH(17)/i-20:0); PA(20:4(5Z,8Z,11Z,14Z)-OH(17)/i-21:0); PA(20:4(5Z,8Z,11Z,14Z)-OH(17)/i-22:0); PA(20:4(5Z,8Z,11Z,14Z)-OH(17)/i-24:0); PA(20:4(5Z,8Z,11Z,14Z)-OH(17)/P-16:0); PA(20:4(5Z,8Z,11Z,14Z)-OH(18R)/10:0); PA(20:4(5Z,8Z,11Z,14Z)-OH(18R)/12:0); PA(20:4(5Z,8Z,11Z,14Z)-OH(18R)/13:0); PA(20:4(5Z,8Z,11Z,14Z)-OH(18R)/14:0); PA(20:4(5Z,8Z,11Z,14Z)-OH(18R)/14:1(9Z)); PA(20:4(5Z,8Z,11Z,14Z)-OH(18R)/15:0); PA(20:4(5Z,8Z,11Z,14Z)-OH(18R)/16:0); PA(20:4(5Z,8Z,11Z,14Z)-OH(18R)/16:1(9Z)); PA(20:4(5Z,8Z,11Z,14Z)-OH(18R)/17:0); PA(20:4(5Z,8Z,11Z,14Z)-OH(18R)/18:0); PA(20:4(5Z,8Z,11Z,14Z)-OH(18R)/18:1(11Z)); PA(20:4(5Z,8Z,11Z,14Z)-OH(18R)/18:1(9Z)); PA(20:4(5Z,8Z,11Z,14Z)-OH(18R)/18:2(9Z,11Z)); PA(20:4(5Z,8Z,11Z,14Z)-OH(18R)/18:2(9Z,12Z)); PA(20:4(5Z,8Z,11Z,14Z)-OH(18R)/18:3(6Z,9Z,12Z)); PA(20:4(5Z,8Z,11Z,14Z)-OH(18R)/18:3(9Z,12Z,15Z)); PA(20:4(5Z,8Z,11Z,14Z)-OH(18R)/18:4(6Z,9Z,12Z,15Z)); PA(20:4(5Z,8Z,11Z,14Z)-OH(18R)/19:0); PA(20:4(5Z,8Z,11Z,14Z)-OH(18R)/19:2(10Z,13Z)); PA(20:4(5Z,8Z,11Z,14Z)-OH(18R)/20:0); PA(20:4(5Z,8Z,11Z,14Z)-OH(18R)/20:1(11Z)); PA(20:4(5Z,8Z,11Z,14Z)-OH(18R)/20:2(11Z,14Z)); PA(20:4(5Z,8Z,11Z,14Z)-OH(18R)/20:3(5Z,8Z,11Z)); PA(20:4(5Z,8Z,11Z,14Z)-OH(18R)/20:3(8Z,11Z,14Z)); PA(20:4(5Z,8Z,11Z,14Z)-OH(18R)/20:4(5Z,8Z,11Z,14Z)); PA(20:4(5Z,8Z,11Z,14Z)-OH(18R)/20:4(8Z,11Z,14Z,17Z)); PA(20:4(5Z,8Z,11Z,14Z)-OH(18R)/20:5(5Z,8Z,11Z,14Z,17Z)); PA(20:4(5Z,8Z,11Z,14Z)-OH(18R)/21:0); PA(20:4(5Z,8Z,11Z,14Z)-OH(18R)/22:0); PA(20:4(5Z,8Z,11Z,14Z)-OH(18R)/22:1(13Z)); PA(20:4(5Z,8Z,11Z,14Z)-OH(18R)/22:2(13Z,16Z)); PA(20:4(5Z,8Z,11Z,14Z)-OH(18R)/22:4(7Z,10Z,13Z,16Z)); PA(20:4(5Z,8Z,11Z,14Z)-OH(18R)/22:5(4Z,7Z,10Z,13Z,16Z)); PA(20:4(5Z,8Z,11Z,14Z)-OH(18R)/22:5(7Z,10Z,13Z,16Z,19Z)); PA(20:4(5Z,8Z,11Z,14Z)-OH(18R)/22:6(4Z,7Z,10Z,13Z,16Z,19Z)); PA(20:4(5Z,8Z,11Z,14Z)-OH(18R)/24:0); PA(20:4(5Z,8Z,11Z,14Z)-OH(18R)/24:1(15Z)); PA(20:4(5Z,8Z,11Z,14Z)-OH(18R)/2:0); PA(20:4(5Z,8Z,11Z,14Z)-OH(18R)/8:0); PA(20:4(5Z,8Z,11Z,14Z)-OH(18R)/a-13:0); PA(20:4(5Z,8Z,11Z,14Z)-OH(18R)/a-15:0); PA(20:4(5Z,8Z,11Z,14Z)-OH(18R)/a-17:0); PA(20:4(5Z,8Z,11Z,14Z)-OH(18R)/a-21:0); PA(20:4(5Z,8Z,11Z,14Z)-OH(18R)/a-25:0); PA(20:4(5Z,8Z,11Z,14Z)-OH(18R)/i-12:0); PA(20:4(5Z,8Z,11Z,14Z)-OH(18R)/i-13:0); PA(20:4(5Z,8Z,11Z,14Z)-OH(18R)/i-14:0); PA(20:4(5Z,8Z,11Z,14Z)-OH(18R)/i-15:0); PA(20:4(5Z,8Z,11Z,14Z)-OH(18R)/i-16:0); PA(20:4(5Z,8Z,11Z,14Z)-OH(18R)/i-17:0); PA(20:4(5Z,8Z,11Z,14Z)-OH(18R)/i-18:0); PA(20:4(5Z,8Z,11Z,14Z)-OH(18R)/i-19:0); PA(20:4(5Z,8Z,11Z,14Z)-OH(18R)/i-20:0); PA(20:4(5Z,8Z,11Z,14Z)-OH(18R)/i-21:0); PA(20:4(5Z,8Z,11Z,14Z)-OH(18R)/i-22:0); PA(20:4(5Z,8Z,11Z,14Z)-OH(18R)/i-24:0); PA(20:4(5Z,8Z,11Z,14Z)-OH(18R)/P-16:0); PA(20:4(5Z,8Z,11Z,14Z)-OH(19S)/10:0); PA(20:4(5Z,8Z,11Z,14Z)-OH(19S)/12:0); PA(20:4(5Z,8Z,11Z,14Z)-OH(19S)/13:0); PA(20:4(5Z,8Z,11Z,14Z)-OH(19S)/14:0); PA(20:4(5Z,8Z,11Z,14Z)-OH(19S)/14:1(9Z)); PA(20:4(5Z,8Z,11Z,14Z)-OH(19S)/15:0); PA(20:4(5Z,8Z,11Z,14Z)-OH(19S)/16:0); PA(20:4(5Z,8Z,11Z,14Z)-OH(19S)/16:1(9Z)); PA(20:4(5Z,8Z,11Z,14Z)-OH(19S)/17:0); PA(20:4(5Z,8Z,11Z,14Z)-OH(19S)/18:0); PA(20:4(5Z,8Z,11Z,14Z)-OH(19S)/18:1(11Z)); PA(20:4(5Z,8Z,11Z,14Z)-OH(19S)/18:1(9Z)); PA(20:4(5Z,8Z,11Z,14Z)-OH(19S)/18:2(9Z,11Z)); PA(20:4(5Z,8Z,11Z,14Z)-OH(19S)/18:2(9Z,12Z)); PA(20:4(5Z,8Z,11Z,14Z)-OH(19S)/18:3(6Z,9Z,12Z)); PA(20:4(5Z,8Z,11Z,14Z)-OH(19S)/18:3(9Z,12Z,15Z)); PA(20:4(5Z,8Z,11Z,14Z)-OH(19S)/18:4(6Z,9Z,12Z,15Z)); PA(20:4(5Z,8Z,11Z,14Z)-OH(19S)/19:0); PA(20:4(5Z,8Z,11Z,14Z)-OH(19S)/19:2(10Z,13Z)); PA(20:4(5Z,8Z,11Z,14Z)-OH(19S)/20:0); PA(20:4(5Z,8Z,11Z,14Z)-OH(19S)/20:1(11Z)); PA(20:4(5Z,8Z,11Z,14Z)-OH(19S)/20:2(11Z,14Z)); PA(20:4(5Z,8Z,11Z,14Z)-OH(19S)/20:3(5Z,8Z,11Z)); PA(20:4(5Z,8Z,11Z,14Z)-OH(19S)/20:3(8Z,11Z,14Z)); PA(20:4(5Z,8Z,11Z,14Z)-OH(19S)/20:4(5Z,8Z,11Z,14Z)); PA(20:4(5Z,8Z,11Z,14Z)-OH(19S)/20:4(8Z,11Z,14Z,17Z)); PA(20:4(5Z,8Z,11Z,14Z)-OH(19S)/20:5(5Z,8Z,11Z,14Z,17Z)); PA(20:4(5Z,8Z,11Z,14Z)-OH(19S)/21:0); PA(20:4(5Z,8Z,11Z,14Z)-OH(19S)/22:0); PA(20:4(5Z,8Z,11Z,14Z)-OH(19S)/22:1(13Z)); PA(20:4(5Z,8Z,11Z,14Z)-OH(19S)/22:2(13Z,16Z)); PA(20:4(5Z,8Z,11Z,14Z)-OH(19S)/22:4(7Z,10Z,13Z,16Z)); PA(20:4(5Z,8Z,11Z,14Z)-OH(19S)/22:5(4Z,7Z,10Z,13Z,16Z)); PA(20:4(5Z,8Z,11Z,14Z)-OH(19S)/22:5(7Z,10Z,13Z,16Z,19Z)); PA(20:4(5Z,8Z,11Z,14Z)-OH(19S)/22:6(4Z,7Z,10Z,13Z,16Z,19Z)); PA(20:4(5Z,8Z,11Z,14Z)-OH(19S)/24:0); PA(20:4(5Z,8Z,11Z,14Z)-OH(19S)/24:1(15Z)); PA(20:4(5Z,8Z,11Z,14Z)-OH(19S)/2:0); PA(20:4(5Z,8Z,11Z,14Z)-OH(19S)/8:0); PA(20:4(5Z,8Z,11Z,14Z)-OH(19S)/a-13:0); PA(20:4(5Z,8Z,11Z,14Z)-OH(19S)/a-15:0); PA(20:4(5Z,8Z,11Z,14Z)-OH(19S)/a-17:0); PA(20:4(5Z,8Z,11Z,14Z)-OH(19S)/a-21:0); PA(20:4(5Z,8Z,11Z,14Z)-OH(19S)/a-25:0); PA(20:4(5Z,8Z,11Z,14Z)-OH(19S)/i-12:0); PA(20:4(5Z,8Z,11Z,14Z)-OH(19S)/i-13:0); PA(20:4(5Z,8Z,11Z,14Z)-OH(19S)/i-14:0); PA(20:4(5Z,8Z,11Z,14Z)-OH(19S)/i-15:0); PA(20:4(5Z,8Z,11Z,14Z)-OH(19S)/i-16:0); PA(20:4(5Z,8Z,11Z,14Z)-OH(19S)/i-17:0); PA(20:4(5Z,8Z,11Z,14Z)-OH(19S)/i-18:0); PA(20:4(5Z,8Z,11Z,14Z)-OH(19S)/i-19:0); PA(20:4(5Z,8Z,11Z,14Z)-OH(19S)/i-20:0); PA(20:4(5Z,8Z,11Z,14Z)-OH(19S)/i-21:0); PA(20:4(5Z,8Z,11Z,14Z)-OH(19S)/i-22:0); PA(20:4(5Z,8Z,11Z,14Z)-OH(19S)/i-24:0); PA(20:4(5Z,8Z,11Z,14Z)-OH(19S)/P-16:0); PA(20:4(5Z,8Z,11Z,14Z)-OH(20)/10:0); PA(20:4(5Z,8Z,11Z,14Z)-OH(20)/12:0); PA(20:4(5Z,8Z,11Z,14Z)-OH(20)/13:0); PA(20:4(5Z,8Z,11Z,14Z)-OH(20)/14:0); PA(20:4(5Z,8Z,11Z,14Z)-OH(20)/14:1(9Z)); PA(20:4(5Z,8Z,11Z,14Z)-OH(20)/15:0); PA(20:4(5Z,8Z,11Z,14Z)-OH(20)/16:0); PA(20:4(5Z,8Z,11Z,14Z)-OH(20)/16:1(9Z)); PA(20:4(5Z,8Z,11Z,14Z)-OH(20)/17:0); PA(20:4(5Z,8Z,11Z,14Z)-OH(20)/18:0); PA(20:4(5Z,8Z,11Z,14Z)-OH(20)/18:1(11Z)); PA(20:4(5Z,8Z,11Z,14Z)-OH(20)/18:1(9Z)); PA(20:4(5Z,8Z,11Z,14Z)-OH(20)/18:2(9Z,11Z)); PA(20:4(5Z,8Z,11Z,14Z)-OH(20)/18:2(9Z,12Z)); PA(20:4(5Z,8Z,11Z,14Z)-OH(20)/18:3(6Z,9Z,12Z)); PA(20:4(5Z,8Z,11Z,14Z)-OH(20)/18:3(9Z,12Z,15Z)); PA(20:4(5Z,8Z,11Z,14Z)-OH(20)/18:4(6Z,9Z,12Z,15Z)); PA(20:4(5Z,8Z,11Z,14Z)-OH(20)/19:0); PA(20:4(5Z,8Z,11Z,14Z)-OH(20)/19:2(10Z,13Z)); PA(20:4(5Z,8Z,11Z,14Z)-OH(20)/20:0); PA(20:4(5Z,8Z,11Z,14Z)-OH(20)/20:1(11Z)); PA(20:4(5Z,8Z,11Z,14Z)-OH(20)/20:2(11Z,14Z)); PA(20:4(5Z,8Z,11Z,14Z)-OH(20)/20:3(5Z,8Z,11Z)); PA(20:4(5Z,8Z,11Z,14Z)-OH(20)/20:3(8Z,11Z,14Z)); PA(20:4(5Z,8Z,11Z,14Z)-OH(20)/20:4(5Z,8Z,11Z,14Z)); PA(20:4(5Z,8Z,11Z,14Z)-OH(20)/20:4(8Z,11Z,14Z,17Z)); PA(20:4(5Z,8Z,11Z,14Z)-OH(20)/20:5(5Z,8Z,11Z,14Z,17Z)); PA(20:4(5Z,8Z,11Z,14Z)-OH(20)/21:0); PA(20:4(5Z,8Z,11Z,14Z)-OH(20)/22:0); PA(20:4(5Z,8Z,11Z,14Z)-OH(20)/22:1(13Z)); PA(20:4(5Z,8Z,11Z,14Z)-OH(20)/22:2(13Z,16Z)); PA(20:4(5Z,8Z,11Z,14Z)-OH(20)/22:4(7Z,10Z,13Z,16Z)); PA(20:4(5Z,8Z,11Z,14Z)-OH(20)/22:5(4Z,7Z,10Z,13Z,16Z)); PA(20:4(5Z,8Z,11Z,14Z)-OH(20)/22:5(7Z,10Z,13Z,16Z,19Z)); PA(20:4(5Z,8Z,11Z,14Z)-OH(20)/22:6(4Z,7Z,10Z,13Z,16Z,19Z)); PA(20:4(5Z,8Z,11Z,14Z)-OH(20)/24:0); PA(20:4(5Z,8Z,11Z,14Z)-OH(20)/24:1(15Z)); PA(20:4(5Z,8Z,11Z,14Z)-OH(20)/2:0); PA(20:4(5Z,8Z,11Z,14Z)-OH(20)/8:0); PA(20:4(5Z,8Z,11Z,14Z)-OH(20)/a-13:0); PA(20:4(5Z,8Z,11Z,14Z)-OH(20)/a-15:0); PA(20:4(5Z,8Z,11Z,14Z)-OH(20)/a-17:0); PA(20:4(5Z,8Z,11Z,14Z)-OH(20)/a-21:0); PA(20:4(5Z,8Z,11Z,14Z)-OH(20)/a-25:0); PA(20:4(5Z,8Z,11Z,14Z)-OH(20)/i-12:0); PA(20:4(5Z,8Z,11Z,14Z)-OH(20)/i-13:0); PA(20:4(5Z,8Z,11Z,14Z)-OH(20)/i-14:0); PA(20:4(5Z,8Z,11Z,14Z)-OH(20)/i-15:0); PA(20:4(5Z,8Z,11Z,14Z)-OH(20)/i-16:0); PA(20:4(5Z,8Z,11Z,14Z)-OH(20)/i-17:0); PA(20:4(5Z,8Z,11Z,14Z)-OH(20)/i-18:0); PA(20:4(5Z,8Z,11Z,14Z)-OH(20)/i-19:0); PA(20:4(5Z,8Z,11Z,14Z)-OH(20)/i-20:0); PA(20:4(5Z,8Z,11Z,14Z)-OH(20)/i-21:0); PA(20:4(5Z,8Z,11Z,14Z)-OH(20)/i-22:0); PA(20:4(5Z,8Z,11Z,14Z)-OH(20)/i-24:0); PA(20:4(5Z,8Z,11Z,14Z)-OH(20)/P-16:0); PA(20:4(5Z,8Z,11Z,14Z)/14:0); PA(20:4(5Z,8Z,11Z,14Z)/14:1(9Z)); PA(20:4(5Z,8Z,11Z,14Z)/15:0); PA(20:4(5Z,8Z,11Z,14Z)/16:0); PA(20:4(5Z,8Z,11Z,14Z)/16:1(9Z)); PA(20:4(5Z,8Z,11Z,14Z)/18:0); PA(20:4(5Z,8Z,11Z,14Z)/18:1(11Z)); PA(20:4(5Z,8Z,11Z,14Z)/18:1(12Z)-2OH(9,10)); PA(20:4(5Z,8Z,11Z,14Z)/18:1(12Z)-O(9S,10R)); PA(20:4(5Z,8Z,11Z,14Z)/18:1(9Z)); PA(20:4(5Z,8Z,11Z,14Z)/18:1(9Z)-O(12,13)); PA(20:4(5Z,8Z,11Z,14Z)/18:2(10E,12Z)+=O(9)); PA(20:4(5Z,8Z,11Z,14Z)/18:2(9Z,11E)+=O(13)); PA(20:4(5Z,8Z,11Z,14Z)/18:2(9Z,12Z)); PA(20:4(5Z,8Z,11Z,14Z)/18:3(10,12,15)-OH(9)); PA(20:4(5Z,8Z,11Z,14Z)/18:3(6Z,9Z,12Z)); PA(20:4(5Z,8Z,11Z,14Z)/18:3(9,11,15)-OH(13)); PA(20:4(5Z,8Z,11Z,14Z)/18:3(9Z,12Z,15Z)); PA(20:4(5Z,8Z,11Z,14Z)/18:4(6Z,9Z,12Z,15Z)); PA(20:4(5Z,8Z,11Z,14Z)/20:0); PA(20:4(5Z,8Z,11Z,14Z)/20:1(11Z)); PA(20:4(5Z,8Z,11Z,14Z)/20:2(11Z,14Z)); PA(20:4(5Z,8Z,11Z,14Z)/20:3(5Z,11Z,14Z)-O(8,9)); PA(20:4(5Z,8Z,11Z,14Z)/20:3(5Z,8Z,11Z)); PA(20:4(5Z,8Z,11Z,14Z)/20:3(5Z,8Z,11Z)-O(14R,15S)); PA(20:4(5Z,8Z,11Z,14Z)/20:3(5Z,8Z,14Z)-O(11S,12R)); PA(20:4(5Z,8Z,11Z,14Z)/20:3(6,8,11)-OH(5)); PA(20:4(5Z,8Z,11Z,14Z)/20:3(8Z,11Z,14Z)); PA(20:4(5Z,8Z,11Z,14Z)/20:3(8Z,11Z,14Z)-2OH(5,6)); PA(20:4(5Z,8Z,11Z,14Z)/20:3(8Z,11Z,14Z)-O(5,6)); PA(20:4(5Z,8Z,11Z,14Z)/20:4(5E,8Z,12Z,14Z)-OH(11R)); PA(20:4(5Z,8Z,11Z,14Z)/20:4(5Z,7E,11Z,14Z)-OH(9)); PA(20:4(5Z,8Z,11Z,14Z)/20:4(5Z,8Z,10E,14Z)-OH(12S)); PA(20:4(5Z,8Z,11Z,14Z)/20:4(5Z,8Z,11Z,13E)+=O(15)); PA(20:4(5Z,8Z,11Z,14Z)/20:4(5Z,8Z,11Z,13E)-OH(15S)); PA(20:4(5Z,8Z,11Z,14Z)/20:4(5Z,8Z,11Z,14Z)); PA(20:4(5Z,8Z,11Z,14Z)/20:4(5Z,8Z,11Z,14Z)-OH(16R)); PA(20:4(5Z,8Z,11Z,14Z)/20:4(5Z,8Z,11Z,14Z)-OH(17)); PA(20:4(5Z,8Z,11Z,14Z)/20:4(5Z,8Z,11Z,14Z)-OH(18R)); PA(20:4(5Z,8Z,11Z,14Z)/20:4(5Z,8Z,11Z,14Z)-OH(19S)); PA(20:4(5Z,8Z,11Z,14Z)/20:4(5Z,8Z,11Z,14Z)-OH(20)); PA(20:4(5Z,8Z,11Z,14Z)/20:4(6E,8Z,11Z,13E)-2OH(5S,15S)); PA(20:4(5Z,8Z,11Z,14Z)/20:4(6E,8Z,11Z,14Z)+=O(5)); PA(20:4(5Z,8Z,11Z,14Z)/20:4(6E,8Z,11Z,14Z)-OH(5S)); PA(20:4(5Z,8Z,11Z,14Z)/20:4(6Z,8E,10E,14Z)-2OH(5S,12R)); PA(20:4(5Z,8Z,11Z,14Z)/20:4(7E,9E,11Z,13E)-3OH(5S,6R,15S)); PA(20:4(5Z,8Z,11Z,14Z)/20:4(8Z,11Z,14Z,17Z)); PA(20:4(5Z,8Z,11Z,14Z)/20:4(8Z,11Z,14Z,17Z)-2OH(5S,6R)); PA(20:4(5Z,8Z,11Z,14Z)/20:5(5Z,8Z,10E,14Z,17Z)-OH(12)); PA(20:4(5Z,8Z,11Z,14Z)/20:5(5Z,8Z,11Z,14Z,16E)-OH(18)); PA(20:4(5Z,8Z,11Z,14Z)/20:5(5Z,8Z,11Z,14Z,16E)-OH(18R)); PA(20:4(5Z,8Z,11Z,14Z)/20:5(5Z,8Z,11Z,14Z,17Z)); PA(20:4(5Z,8Z,11Z,14Z)/20:5(6E,8Z,11Z,14Z,17Z)-OH(5)); PA(20:4(5Z,8Z,11Z,14Z)/20:5(7Z,9Z,11E,13E,17Z)-3OH(5,6,15)); PA(20:4(5Z,8Z,11Z,14Z)/22:0); PA(20:4(5Z,8Z,11Z,14Z)/22:1(13Z)); PA(20:4(5Z,8Z,11Z,14Z)/22:2(13Z,16Z)); PA(20:4(5Z,8Z,11Z,14Z)/22:4(7Z,10Z,13Z,16Z)); PA(20:4(5Z,8Z,11Z,14Z)/22:5(4Z,7Z,10Z,13Z,16Z)); PA(20:4(5Z,8Z,11Z,14Z)/22:5(4Z,7Z,10Z,13Z,19Z)-O(16,17)); PA(20:4(5Z,8Z,11Z,14Z)/22:5(7Z,10Z,13Z,16Z,19Z)); PA(20:4(5Z,8Z,11Z,14Z)/22:6(4Z,7Z,10Z,12E,16Z,19Z)-OH(14)); PA(20:4(5Z,8Z,11Z,14Z)/22:6(4Z,7Z,10Z,13E,15E,19Z)-OH(17)); PA(20:4(5Z,8Z,11Z,14Z)/22:6(4Z,7Z,10Z,13Z,16Z,19Z)); PA(20:4(5Z,8Z,11Z,14Z)/22:6(4Z,7Z,11E,13Z,15E,19Z)-2OH(10S,17)); PA(20:4(5Z,8Z,11Z,14Z)/22:6(4Z,8Z,10Z,13Z,16Z,19Z)-OH(7)); PA(20:4(5Z,8Z,11Z,14Z)/22:6(5Z,7Z,10Z,13Z,16Z,19Z)-OH(4)); PA(20:4(5Z,8Z,11Z,14Z)/22:6(5Z,8E,10Z,13Z,15E,19Z)-2OH(7S, 17S)); PA(20:4(5Z,8Z,11Z,14Z)/24:0); PA(20:4(5Z,8Z,11Z,14Z)/24:1(15Z)); PA(20:4(5Z,8Z,11Z,14Z)/5-iso PGF2VI); PA(20:4(5Z,8Z,11Z,14Z)/6 keto-PGF1alpha); PA(20:4(5Z,8Z,11Z,14Z)/LTE4); PA(20:4(5Z,8Z,11Z,14Z)/PGD1); PA(20:4(5Z,8Z,11Z,14Z)/PGD2); PA(20:4(5Z,8Z,11Z,14Z)/PGE1); PA(20:4(5Z,8Z,11Z,14Z)/PGE2); PA(20:4(5Z,8Z,11Z,14Z)/PGF1alpha); PA(20:4(5Z,8Z,11Z,14Z)/PGF2alpha); PA(20:4(5Z,8Z,11Z,14Z)/PGJ2); PA(20:4(5Z,8Z,11Z,14Z)/TXB2); PA(20:4(6E,8Z,11Z,13E)-2OH(5S,15S)/10:0); PA(20:4(6E,8Z,11Z,13E)-2OH(5S,15S)/12:0); PA(20:4(6E,8Z,11Z,13E)-2OH(5S,15S)/13:0); PA(20:4(6E,8Z,11Z,13E)-2OH(5S,15S)/14:0); PA(20:4(6E,8Z,11Z,13E)-2OH(5S,15S)/14:1(9Z)); PA(20:4(6E,8Z,11Z,13E)-2OH(5S,15S)/15:0); PA(20:4(6E,8Z,11Z,13E)-2OH(5S,15S)/16:0); PA(20:4(6E,8Z,11Z,13E)-2OH(5S,15S)/16:1(9Z)); PA(20:4(6E,8Z,11Z,13E)-2OH(5S,15S)/17:0); PA(20:4(6E,8Z,11Z,13E)-2OH(5S,15S)/18:0); PA(20:4(6E,8Z,11Z,13E)-2OH(5S,15S)/18:1(11Z)); PA(20:4(6E,8Z,11Z,13E)-2OH(5S,15S)/18:1(9Z)); PA(20:4(6E,8Z,11Z,13E)-2OH(5S,15S)/18:2(9Z,11Z)); PA(20:4(6E,8Z,11Z,13E)-2OH(5S,15S)/18:2(9Z,12Z)); PA(20:4(6E,8Z,11Z,13E)-2OH(5S,15S)/18:3(6Z,9Z,12Z)); PA(20:4(6E,8Z,11Z,13E)-2OH(5S,15S)/18:3(9Z,12Z,15Z)); PA(20:4(6E,8Z,11Z,13E)-2OH(5S,15S)/18:4(6Z,9Z,12Z,15Z)); PA(20:4(6E,8Z,11Z,13E)-2OH(5S,15S)/19:0); PA(20:4(6E,8Z,11Z,13E)-2OH(5S,15S)/19:2(10Z,13Z)); PA(20:4(6E,8Z,11Z,13E)-2OH(5S,15S)/20:0); PA(20:4(6E,8Z,11Z,13E)-2OH(5S,15S)/20:1(11Z)); PA(20:4(6E,8Z,11Z,13E)-2OH(5S,15S)/20:2(11Z,14Z)); PA(20:4(6E,8Z,11Z,13E)-2OH(5S,15S)/20:3(5Z,8Z,11Z)); PA(20:4(6E,8Z,11Z,13E)-2OH(5S,15S)/20:3(8Z,11Z,14Z)); PA(20:4(6E,8Z,11Z,13E)-2OH(5S,15S)/20:4(5Z,8Z,11Z,14Z)); PA(20:4(6E,8Z,11Z,13E)-2OH(5S,15S)/20:4(8Z,11Z,14Z,17Z)); PA(20:4(6E,8Z,11Z,13E)-2OH(5S,15S)/20:5(5Z,8Z,11Z,14Z,17Z)); PA(20:4(6E,8Z,11Z,13E)-2OH(5S,15S)/21:0); PA(20:4(6E,8Z,11Z,13E)-2OH(5S,15S)/22:0); PA(20:4(6E,8Z,11Z,13E)-2OH(5S,15S)/22:1(13Z)); PA(20:4(6E,8Z,11Z,13E)-2OH(5S,15S)/22:2(13Z,16Z)); PA(20:4(6E,8Z,11Z,13E)-2OH(5S,15S)/22:4(7Z,10Z,13Z,16Z)); PA(20:4(6E,8Z,11Z,13E)-2OH(5S,15S)/22:5(4Z,7Z,10Z,13Z,16Z)); PA(20:4(6E,8Z,11Z,13E)-2OH(5S,15S)/22:5(7Z,10Z,13Z,16Z,19Z)); PA(20:4(6E,8Z,11Z,13E)-2OH(5S,15S)/22:6(4Z,7Z,10Z,13Z,16Z,19Z)); PA(20:4(6E,8Z,11Z,13E)-2OH(5S,15S)/24:0); PA(20:4(6E,8Z,11Z,13E)-2OH(5S,15S)/24:1(15Z)); PA(20:4(6E,8Z,11Z,13E)-2OH(5S,15S)/2:0); PA(20:4(6E,8Z,11Z,13E)-2OH(5S,15S)/8:0); PA(20:4(6E,8Z,11Z,13E)-2OH(5S,15S)/a-13:0); PA(20:4(6E,8Z,11Z,13E)-2OH(5S,15S)/a-15:0); PA(20:4(6E,8Z,11Z,13E)-2OH(5S,15S)/a-17:0); PA(20:4(6E,8Z,11Z,13E)-2OH(5S,15S)/a-21:0); PA(20:4(6E,8Z,11Z,13E)-2OH(5S,15S)/a-25:0); PA(20:4(6E,8Z,11Z,13E)-2OH(5S,15S)/i-12:0); PA(20:4(6E,8Z,11Z,13E)-2OH(5S,15S)/i-13:0); PA(20:4(6E,8Z,11Z,13E)-2OH(5S,15S)/i-14:0); PA(20:4(6E,8Z,11Z,13E)-2OH(5S,15S)/i-15:0); PA(20:4(6E,8Z,11Z,13E)-2OH(5S,15S)/i-16:0); PA(20:4(6E,8Z,11Z,13E)-2OH(5S,15S)/i-17:0); PA(20:4(6E,8Z,11Z,13E)-2OH(5S,15S)/i-18:0); PA(20:4(6E,8Z,11Z,13E)-2OH(5S,15S)/i-19:0); PA(20:4(6E,8Z,11Z,13E)-2OH(5S,15S)/i-20:0); PA(20:4(6E,8Z,11Z,13E)-2OH(5S,15S)/i-21:0); PA(20:4(6E,8Z,11Z,13E)-2OH(5S,15S)/i-22:0); PA(20:4(6E,8Z,11Z,13E)-2OH(5S,15S)/i-24:0); PA(20:4(6E,8Z,11Z,13E)-2OH(5S,15S)/P-16:0); PA(20:4(6E,8Z,11Z,14Z)+=O(5)/10:0); PA(20:4(6E,8Z,11Z,14Z)+=O(5)/12:0); PA(20:4(6E,8Z,11Z,14Z)+=O(5)/13:0); PA(20:4(6E,8Z,11Z,14Z)+=O(5)/14:0); PA(20:4(6E,8Z,11Z,14Z)+=O(5)/14:1(9Z)); PA(20:4(6E,8Z,11Z,14Z)+=O(5)/15:0); PA(20:4(6E,8Z,11Z,14Z)+=O(5)/16:0); PA(20:4(6E,8Z,11Z,14Z)+=O(5)/16:1(9Z)); PA(20:4(6E,8Z,11Z,14Z)+=O(5)/17:0); PA(20:4(6E,8Z,11Z,14Z)+=O(5)/18:0); PA(20:4(6E,8Z,11Z,14Z)+=O(5)/18:1(11Z)); PA(20:4(6E,8Z,11Z,14Z)+=O(5)/18:1(9Z)); PA(20:4(6E,8Z,11Z,14Z)+=O(5)/18:2(9Z,11Z)); PA(20:4(6E,8Z,11Z,14Z)+=O(5)/18:2(9Z,12Z)); PA(20:4(6E,8Z,11Z,14Z)+=O(5)/18:3(6Z,9Z,12Z)); PA(20:4(6E,8Z,11Z,14Z)+=O(5)/18:3(9Z,12Z,15Z)); PA(20:4(6E,8Z,11Z,14Z)+=O(5)/18:4(6Z,9Z,12Z,15Z)); PA(20:4(6E,8Z,11Z,14Z)+=O(5)/19:0); PA(20:4(6E,8Z,11Z,14Z)+=O(5)/19:2(10Z,13Z)); PA(20:4(6E,8Z,11Z,14Z)+=O(5)/20:0); PA(20:4(6E,8Z,11Z,14Z)+=O(5)/20:1(11Z)); PA(20:4(6E,8Z,11Z,14Z)+=O(5)/20:2(11Z,14Z)); PA(20:4(6E,8Z,11Z,14Z)+=O(5)/20:3(5Z,8Z,11Z)); PA(20:4(6E,8Z,11Z,14Z)+=O(5)/20:3(8Z,11Z,14Z)); PA(20:4(6E,8Z,11Z,14Z)+=O(5)/20:4(5Z,8Z,11Z,14Z)); PA(20:4(6E,8Z,11Z,14Z)+=O(5)/20:4(8Z,11Z,14Z,17Z)); PA(20:4(6E,8Z,11Z,14Z)+=O(5)/20:5(5Z,8Z,11Z,14Z,17Z)); PA(20:4(6E,8Z,11Z,14Z)+=O(5)/21:0); PA(20:4(6E,8Z,11Z,14Z)+=O(5)/22:0); PA(20:4(6E,8Z,11Z,14Z)+=O(5)/22:1(13Z)); PA(20:4(6E,8Z,11Z,14Z)+=O(5)/22:2(13Z,16Z)); PA(20:4(6E,8Z,11Z,14Z)+=O(5)/22:4(7Z,10Z,13Z,16Z)); PA(20:4(6E,8Z,11Z,14Z)+=O(5)/22:5(4Z,7Z,10Z,13Z,16Z)); PA(20:4(6E,8Z,11Z,14Z)+=O(5)/22:5(7Z,10Z,13Z,16Z,19Z)); PA(20:4(6E,8Z,11Z,14Z)+=O(5)/22:6(4Z,7Z,10Z,13Z,16Z,19Z)); PA(20:4(6E,8Z,11Z,14Z)+=O(5)/24:0); PA(20:4(6E,8Z,11Z,14Z)+=O(5)/24:1(15Z)); PA(20:4(6E,8Z,11Z,14Z)+=O(5)/2:0); PA(20:4(6E,8Z,11Z,14Z)+=O(5)/8:0); PA(20:4(6E,8Z,11Z,14Z)+=O(5)/a-13:0); PA(20:4(6E,8Z,11Z,14Z)+=O(5)/a-15:0); PA(20:4(6E,8Z,11Z,14Z)+=O(5)/a-17:0); PA(20:4(6E,8Z,11Z,14Z)+=O(5)/a-21:0); PA(20:4(6E,8Z,11Z,14Z)+=O(5)/a-25:0); PA(20:4(6E,8Z,11Z,14Z)+=O(5)/i-12:0); PA(20:4(6E,8Z,11Z,14Z)+=O(5)/i-13:0); PA(20:4(6E,8Z,11Z,14Z)+=O(5)/i-14:0); PA(20:4(6E,8Z,11Z,14Z)+=O(5)/i-15:0); PA(20:4(6E,8Z,11Z,14Z)+=O(5)/i-16:0); PA(20:4(6E,8Z,11Z,14Z)+=O(5)/i-17:0); PA(20:4(6E,8Z,11Z,14Z)+=O(5)/i-18:0); PA(20:4(6E,8Z,11Z,14Z)+=O(5)/i-19:0); PA(20:4(6E,8Z,11Z,14Z)+=O(5)/i-20:0); PA(20:4(6E,8Z,11Z,14Z)+=O(5)/i-21:0); PA(20:4(6E,8Z,11Z,14Z)+=O(5)/i-22:0); PA(20:4(6E,8Z,11Z,14Z)+=O(5)/i-24:0); PA(20:4(6E,8Z,11Z,14Z)+=O(5)/P-16:0); PA(20:4(6E,8Z,11Z,14Z)-OH(5S)/10:0); PA(20:4(6E,8Z,11Z,14Z)-OH(5S)/12:0); PA(20:4(6E,8Z,11Z,14Z)-OH(5S)/13:0); PA(20:4(6E,8Z,11Z,14Z)-OH(5S)/14:0); PA(20:4(6E,8Z,11Z,14Z)-OH(5S)/14:1(9Z)); PA(20:4(6E,8Z,11Z,14Z)-OH(5S)/15:0); PA(20:4(6E,8Z,11Z,14Z)-OH(5S)/16:0); PA(20:4(6E,8Z,11Z,14Z)-OH(5S)/16:1(9Z)); PA(20:4(6E,8Z,11Z,14Z)-OH(5S)/17:0); PA(20:4(6E,8Z,11Z,14Z)-OH(5S)/18:0); PA(20:4(6E,8Z,11Z,14Z)-OH(5S)/18:1(11Z)); PA(20:4(6E,8Z,11Z,14Z)-OH(5S)/18:1(9Z)); PA(20:4(6E,8Z,11Z,14Z)-OH(5S)/18:2(9Z,11Z)); PA(20:4(6E,8Z,11Z,14Z)-OH(5S)/18:2(9Z,12Z))